Nostoc-punctiforme (paromita98/RECONSTRUCTION-OF-GENOME-SCALE-METABOLIC-MODEL): iso-bile acids biosynthesis II
Organism: Nostoc punctiforme
4 reactions.

1. lithocholate dehydrogenase, EC 1.1.1.392
   NADP + Lithocholate ⇌ H+ + NADPH + 3-Oxo-5beta-cholanate  (cytosol)

2. 3beta-hydroxycholanate 3-dehydrogenase (NADP+) forming isoLCA, EC 1.1.1.393
   NADP + Isolithocholate ⇌ H+ + NADPH + 3-Oxo-5beta-cholanate  (cytosol)

3. 3alpha-hydroxycholanate dehydrogenase (NADP+) utilizing DCA, EC 1.1.1.392
   NADP + Deoxycholate ⇌ H+ + NADPH + (5beta,12alpha)-12-hydroxy-3-oxocholan-24-oate  (cytosol)

4. 3beta-hydroxycholanate 3-dehydrogenase (NADP+) forming isoDCA, EC 1.1.1.393
   NADP + 3beta,12alpha-dihydroxy-5beta-cholan-24-oate ⇌ H+ + NADPH + (5beta,12alpha)-12-hydroxy-3-oxocholan-24-oate  (cytosol)